Pathway: 2-Oxocarboxylic acid metabolism - Entamoeba histolytica
KEGG pathway ehi01210
Organism: Entamoeba histolytica (Eukaryotes > Protists > Amoebozoa > Entamoeba)
The steps and any description are KEGG's general ones. This genome's genes are matched to them by orthology.
Class: Pathway map

2-Oxocarboxylic acids, also called 2-oxo acids and alpha-keto acids, are the most elementary set of metabolites that includes pyruvate (2-oxopropanoate), 2-oxobutanoate, oxaloacetate (2-oxosuccinate) and 2-oxoglutarate. This diagram illustrates the architecture of chain extension and modification reaction modules for 2-oxocarboxylic acids. The chain extension module RM001 is a tricarboxylic pathway where acetyl-CoA derived carbon is used to extend the chain length by one. The chain modification modules RM002 (including RM032) and RM033, together with a reductive amination step (RC00006 or RC00036), generate basic and branched-chain amino acids, respectively. The modification module RM030 is used in the biosynthesis of glucosinolates, a class of plant secondary metabolites, for conversion to oxime followed by addition of thio-glucose moiety. Furthermore, the chain extension from 2-oxoadipate to 2-oxosuberate is followed by coenzyme B biosynthesis in methonogenic archaea.

Reactions
- 3-Methyl-2-oxobutanoic acid <=> L-Valine. L-Valine + 2-Oxoglutarate <=> 3-Methyl-2-oxobutanoic acid + L-Glutamate (R01214, EC 2.6.1.42). Catalysed by branched-chain amino acid aminotransferase: 6.t00097 (EHI_152310).
- (S)-3-Methyl-2-oxopentanoic acid <=> L-Isoleucine. L-Isoleucine + 2-Oxoglutarate <=> (S)-3-Methyl-2-oxopentanoic acid + L-Glutamate (R02199, EC 2.6.1.42). Catalysed by branched-chain amino acid aminotransferase: 6.t00097.
- 2-Oxoglutarate <=> L-Glutamate. L-Alanine + 2-Oxoglutarate <=> Pyruvate + L-Glutamate (R00258, EC 2.6.1.2). Catalysed by alanine transaminase: 24.t00016 (EHI_096750), 233.t00009 (EHI_159710).
- Links 2-Oxoglutarate + L-Phenylalanine and L-Glutamate + Phenylpyruvate. L-Phenylalanine + 2-Oxoglutarate <=> Phenylpyruvate + L-Glutamate (R00694, EC 2.6.1.1). Catalysed by aspartate aminotransferase: 83.t00021 (EHI_006080).
- Links 2-Oxoglutarate + L-Tyrosine and L-Glutamate + 3-(4-Hydroxyphenyl)pyruvate. L-Tyrosine + 2-Oxoglutarate <=> 3-(4-Hydroxyphenyl)pyruvate + L-Glutamate (R00734, EC 2.6.1.1). Catalysed by aspartate aminotransferase: 83.t00021.
- 2-Oxobutanoate <=> (S)-2-Aminobutanoate. (S)-2-Aminobutanoate + 2-Oxoglutarate <=> 2-Oxobutanoate + L-Glutamate (R10991, EC 2.6.1.42). Catalysed by branched-chain amino acid aminotransferase: 6.t00097.
- Oxaloacetate <=> L-Aspartate. L-Aspartate + 2-Oxoglutarate <=> Oxaloacetate + L-Glutamate (R00355, EC 2.6.1.1). Catalysed by aspartate aminotransferase: 83.t00021.
- 4-Methyl-2-oxopentanoate <=> L-Leucine. L-Leucine + 2-Oxoglutarate <=> 4-Methyl-2-oxopentanoate + L-Glutamate (R01090, EC 2.6.1.42). Catalysed by branched-chain amino acid aminotransferase: 6.t00097.
- Links 2-Oxo-5-methylthiopentanoic acid and Homomethionine. 2-Oxo-5-methylthiopentanoic acid + L-Amino acid <=> Homomethionine + 2-Oxo acid (R08622, EC 2.6.1.-). Catalysed by branched-chain amino acid aminotransferase: 6.t00097.
- Links 2-Oxo-6-methylthiohexanoic acid and Dihomomethionine. 2-Oxo-6-methylthiohexanoic acid + L-Amino acid <=> Dihomomethionine + 2-Oxo acid (R08626, EC 2.6.1.-). Catalysed by branched-chain amino acid aminotransferase: 6.t00097.

Related pathways
- Arginine biosynthesis; Alanine, aspartate and glutamate metabolism; Glycine, serine and threonine metabolism; Cysteine and methionine metabolism; Valine, leucine and isoleucine biosynthesis; Pyruvate metabolism
